# Cardiolipin Biosynthesis CL(18:4(6Z,9Z,12Z,15Z)/16:1(9Z)/18:2(9Z,12Z)/20:4(5Z,8Z,11Z,14Z)) (SMP0219318)

Organism: Homo sapiens
Category: Metabolite Pathway / Metabolic

## Description
Cardiolipin (CL) is an important component of the inner mitochondrial membrane where it constitutes about 20% of the total lipid composition. It is essential for the optimal function of numerous enzymes that are involved in mitochondrial energy metabolism (Wikipedia). Cardiolipin biosynthesis occurs mainly in the mitochondria, but there also exists an alternative synthesis route for CDP-diacylglycerol that takes place in the endoplasmic reticulum. This second route may supplement this pathway. All membrane-localized enzymes are coloured dark green in the image. First, dihydroxyacetone phosphate (or glycerone phosphate) from glycolysis is used by the cytosolic enzyme glycerol-3-phosphate dehydrogenase [NAD(+)] to synthesize sn-glycerol 3-phosphate. Second, the mitochondrial outer membrane enzyme glycerol-3-phosphate acyltransferase esterifies an acyl-group to the sn-1 position of sn-glycerol 3-phosphate to form 1-acyl-sn-glycerol 3-phosphate (lysophosphatidic acid or LPA). Third, the enzyme 1-acyl-sn-glycerol-3-phosphate acyltransferase converts LPA into phosphatidic acid (PA or 1,2-diacyl-sn-glycerol 3-phosphate) by esterifying an acyl-group to the sn-2 position of the glycerol backbone. PA is then transferred to the inner mitochondrial membrane to continue cardiolipin synthesis. Fourth, magnesium-dependent phosphatidate cytidylyltransferase catalyzes the conversion of PA into CDP-diacylglycerol. Fifth, CDP-diacylglycerol--glycerol-3-phosphate 3-phosphatidyltransferase synthesizes phosphatidylglycerophosphate (PGP). Sixth, phosphatidylglycerophosphatase and protein-tyrosine phosphatase dephosphorylates PGP to form phosphatidylglycerol (PG). Last, cardiolipin synthase catalyzes the synthesis of cardiolipin by transferring a phosphatidyl group from a second CDP-diacylglycerol to PG. It requires a divalent metal cation cofactor.

## Proteins
Glycerol-3-phosphate dehydrogenase [NAD(+)], cytoplasmic (GPD1, P21695); 1-Acyl-sn-glycerol-3-phosphate acyltransferase epsilon (AGPAT5, Q9NUQ2); Phosphatidate cytidylyltransferase 2 (CDS2, O95674); CDP-diacylglycerol--glycerol-3-phosphate 3-phosphatidyltransferase, mitochondrial (PGS1, Q32NB8); Phosphatidylglycerophosphatase and protein-tyrosine phosphatase 1 (PTPMT1, Q8WUK0); Cardiolipin synthase (CRLS1, Q9UJA2); Glycerol-3-phosphate acyltransferase

## Genes in the diagram
GPAM

## Metabolites
CDP-DG(18:2(9Z,12Z)/20:4(5Z,8Z,11Z,14Z)); Coenzyme A; Cytidine monophosphate; Cytidine triphosphate; Dihydroxyacetone phosphate; Glycerol 3-phosphate; Hydrogen Ion; LysoPA(18:4(6Z,9Z,12Z,15Z)/0:0); NAD; NADH; PA(18:4(6Z,9Z,12Z,15Z)/16:1(9Z)); Palmitoleyl-CoA; PG(16:0/16:0); Phosphate; Pyrophosphate; Stearidonoyl-CoA; Water

## Reactions among these elements
1. Dihydroxyacetone phosphate + NADH => Glycerol 3-phosphate + NAD; catalyst: Glycerol-3-phosphate dehydrogenase [NAD(+)], cytoplasmic (GPD1)
2. Stearidonoyl-CoA + Glycerol 3-phosphate => Coenzyme A + LysoPA(18:4(6Z,9Z,12Z,15Z)/0:0); catalyst: Glycerol-3-phosphate acyltransferase (GPAM)

## References
PMID 16678169, PMID 21173190, PMID 22409430, PMID 18238778, PMID 24549054, PMID 7772607, PMID 14702039, PMID 17974005